Glutamate metabolism in Azotobacter vinelandii CA6
Subsystem of Azotobacter vinelandii CA6 (jmcamza/biotech-strains-gems), a genome-scale metabolic model of Azotobacter vinelandii CA6. It holds 5 reactions and 7 genes.
The model file names no subsystems; reactions are grouped by the subsystem or pathway that their identifiers have in BiGG, VMH, KEGG or MetaCyc, so a group may be only a fragment of its pathway.

reaction | equation | compartment | EC | gene rule | PMID
Glutamine synthetase | ATP + L-Glutamate + Ammonium → ADP + L-Glutamine + H+ + Phosphate | cytosol | 6.3.1.2 | glnA or ACZ5DL_RS00585 | -
Glutaminase | L-Glutamine + H2O → L-Glutamate + Ammonium | cytosol | 6.3.5.5 | ACZ5DL_RS20190 | -
Glutamate Decarboxylase | L-Glutamate + H+ → 4-Aminobutanoate + CO2 | cytosol | 4.1.1.15 | speA | -
Glutamate dehydrogenase  NAD | L-Glutamate + H2O + NAD+ → 2-Oxoglutarate + H+ + NADH + Ammonium | cytosol | 1.4.1.4 | ACZ5DL_RS14810 | -
Glutamate synthase (NADPH) | 2-Oxoglutarate + L-Glutamine + H+ + NADPH → 2 L-Glutamate + NADP+ | cytosol | 1.4.1.13 | ACZ5DL_RS02375 and gltB | -

Genes: glnA, ACZ5DL_RS00585, speA, ACZ5DL_RS14810, ACZ5DL_RS20190, ACZ5DL_RS02375, gltB